Organism: Homo sapiens
Category: Metabolite Pathway / Metabolic

## Summary
A triglyceride (TG, triacylglycerol, TAG, or triacylglyceride) is an ester derived from glycerol and three fatty acids. Triglycerides are the main constituents of body fat in humans and other animals, as well as vegetable fat. They are also present in the blood to enable the bidirectional transference of adipose fat and blood glucose from the liver, and are a major component of human skin oils. (Wikipedia) De novo biosynthesis of triglycerides is also known as the phosphatidic acid pathway, and it is mainly associated with the liver and adipose tissue. All membrane-localized enzymes are coloured dark green in the image. First, dihydroxyacetone phosphate (or glycerone phosphate) from glycolysis is used by the cytosolic enzyme glycerol-3-phosphate dehydrogenase [NAD(+)] to synthesize sn-glycerol 3-phosphate. Second, the mitochondrial outer membrane enzyme glycerol-3-phosphate acyltransferase esterifies an acyl-group to the sn-1 position of sn-glycerol 3-phosphate to form 1-acyl-sn-glycerol 3-phosphate (lysophosphatidic acid or LPA). The next three steps are localized to the endoplasmic reticulum membrane. The enzyme 1-acyl-sn-glycerol-3-phosphate acyltransferase converts LPA into phosphatidic acid (1,2-diacyl-sn-glycerol 3-phosphate) by esterifying an acyl-group to the sn-2 position of the glycerol backbone. Next, magnesium-dependent phosphatidate phosphatase catalyzes the conversion of phosphatidic acid into diacylglycerol. Last, the enzyme diacylglycerol O-acyltransferase synthesizes triacylglycerol from diacylglycerol and a fatty acyl-CoA.

## Proteins
Glycerol-3-phosphate acyltransferase 1, mitochondrial (GPAM, Q9HCL2); Glycerol-3-phosphate dehydrogenase [NAD(+)], cytoplasmic (GPD1, P21695); 1-acyl-sn-glycerol-3-phosphate acyltransferase alpha (AGPAT1, Q99943); Diacylglycerol O-acyltransferase 1 (DGAT1, O75907); Phosphatidate phosphatase LPIN1 (LPIN1, Q14693)

## Metabolites
Coenzyme A; DG(24:1(15Z)/20:4(8Z,11Z,14Z,17Z)/0:0); Dihydroxyacetone phosphate; Eicosatetraenoyl-CoA; Glycerol 3-phosphate; Hydrogen Ion; LPA(24:1(15Z)/0:0); NAD; NADH; Nervonoyl-CoA; Osbondoyl-CoA; PA(24:1(15Z)/20:4(8Z,11Z,14Z,17Z)); Phosphate; TG(24:1(15Z)/20:4(8Z,11Z,14Z,17Z)/22:5(4Z,7Z,10Z,13Z,16Z)); Water

## Steps
1. NADH + Dihydroxyacetone phosphate + Hydrogen Ion => NAD + Glycerol 3-phosphate; catalyst: Glycerol-3-phosphate dehydrogenase [NAD(+)], cytoplasmic (GPD1)
2. Nervonoyl-CoA + Glycerol 3-phosphate => Coenzyme A + LPA(24:1(15Z)/0:0); catalyst: Glycerol-3-phosphate acyltransferase 1, mitochondrial (GPAM)
3. LPA(24:1(15Z)/0:0) + Eicosatetraenoyl-CoA => Coenzyme A + PA(24:1(15Z)/20:4(8Z,11Z,14Z,17Z)); catalyst: 1-acyl-sn-glycerol-3-phosphate acyltransferase alpha (AGPAT1)
4. Water + PA(24:1(15Z)/20:4(8Z,11Z,14Z,17Z)) => Phosphate + DG(24:1(15Z)/20:4(8Z,11Z,14Z,17Z)/0:0); catalyst: Phosphatidate phosphatase LPIN1 (LPIN1)
5. Osbondoyl-CoA + DG(24:1(15Z)/20:4(8Z,11Z,14Z,17Z)/0:0) => Coenzyme A + TG(24:1(15Z)/20:4(8Z,11Z,14Z,17Z)/22:5(4Z,7Z,10Z,13Z,16Z)); catalyst: Diacylglycerol O-acyltransferase 1 (DGAT1)

## Linked pathways
Glycolysis via Dihydroxyacetone phosphate

## References
PMID 18238778, PMID 21873652, PMID 16214399, PMID 8944226, PMID 24549054, PMID 7772607, PMID 14702039, PMID 17974005

Pathway: De Novo Triacylglycerol Biosynthesis TG(24:1(15Z)/20:4(8Z,11Z,14Z,17Z)/22:5(4Z,7Z,10Z,13Z,16Z)) (SMP0024082, PW024957)